One subsystem of Generated by homology with MetaCyc database (JunGeng/Microbiota-D3), a genome-scale metabolic model of Streptococcus salivarius: 8 reactions and 2 genes.

1. (R)3-hydroxydecenoyl-[acp]-[acyl-carrier protein]hydro-lyase (trans-Delta2-decenoyl-[acyl-carrier-protein]-forming);(R)-3-hydroxydecanoyl-[acp] dehydratase;(3R)-3-hydroxydecanoyl-[acyl-carrier protein] dehydratase;3-hydroxydecanoyl-[acp] dehydrase;(3R)-3-hydroxydecanoyl-[acp] dehydratase;3-hydroxydecanoyl-[acyl-carrier-protein] dehydratase, EC 2.3.1.86, 2.3.1.85, 4.2.1.59
   (R)-3-Hydroxydecanoyl-[acyl-carrier protein] => O-(S-2E-decenoylpantetheine-4'-phosphoryl)-L-serine residue + H2O  (system)
   Genes: WP_002885470.1

2. (3R)-3-hydroxymyristoyl-[acyl-carrier protein] dehydratase;(R)-3-hydroxymyristoyl-[acp] dehydratase;(R)3-hydroxymyristoyl-[acp]-[acyl-carrier protein]hydro-lyase (trans-tetradeca-2-enoyl-[acyl-carrier-protein]-forming), EC 2.3.1.86, 2.3.1.85, 4.2.1.59
   HMA => (2E)-Tetradecenoyl-[acp] + H2O  (system)
   Genes: WP_002885470.1

3. 3-hydroxyacyl-ACP dehydratase, mitochondrial;(3R)-3-hydroxybutanoyl-[acyl-carrier-protein] dehydrase;(R)-3-hydroxybutanoyl-[acyl-carrier protein] hydro-lyase;(R)-3-hydroxybutanoyl-[acp] dehydratase;(3R)-3-hydroxybutanoyl-[acyl-carrier protein] dehydratase, EC 2.3.1.86, 2.3.1.85, 4.2.1.59
   Beta-3-hydroxybutyryl-ACPs => Crotonyl-ACPs + H2O  (system)
   Genes: WP_002885470.1
   KEGG R04428

4. crotonyl-[acyl-carrier-protein] reductase (NADH);crotonyl-[acp] reductase, EC 1.3.1.9
   Crotonyl-ACPs + NADH + H+ => Butyryl-ACP + NAD+  (system)
   Genes: WP_038675353.1

5. (R)3-hydroxyoctanoyl-[acp]-[acyl-carrier protein]hydro-lyase (trans-oct-2-enoyl-[acyl-carrier-protein]-forming);(3R)-3-hydroxyoctanoyl-[acyl-carrier protein] dehydratase;(R)-3-hydroxyoctanoyl-[acp]dehydratase;3-hydroxyoctanoyl-[acp] dehydratase;3-hydroxyoctanoyl-[acyl-carrier-protein] dehydratase, EC 2.3.1.86, 2.3.1.85, 4.2.1.59
   3-Hydroxy-octanoyl-ACPs => (2E)-Octenoyl-[acp] + H2O  (system)
   Genes: WP_002885470.1

6. (R)-3-hydroxyhexanoyl-[acp] dehydratase;(3R)-3-hydroxyhexanoyl-[acyl-carrier protein] dehydratase;(R)3-hydroxyhexanoyl-[acp]-[acyl-carrier protein]hydro-lyase (trans-hex-2-enoyl-[acyl-carrier-protein]-forming), EC 2.3.1.86, 2.3.1.85, 4.2.1.59
   D-3-Hydroxyhexanoyl-[acp] => (2E)-Hexenoyl-[acp] + H2O  (system)
   Genes: WP_002885470.1

7. (3R)-3-hydroxydodecanoyl dehydratase;(R)-3-hydroxydodecanoyl-[acp] dehydratase;(3R)-3-hydroxydodecanoyl-[acyl-carrier protein] dehydratase;(R)3-hydroxydodecanoyl-[acp]-[acyl-carrier protein]hydro-lyase (trans-dodeca-2-enoyl-[acyl-carrier-protein]-forming), EC 2.3.1.86, 2.3.1.85, 4.2.1.59
   D-3-Hydroxydodecanoyl-[acp] => (2E)-Dodecenoyl-[acp] + H2O  (system)
   Genes: WP_002885470.1

8. (R)-3-hydroxypalmitoyl-ACP dehydratase;3-hydroxypalmitoyl-[acp] dehydratase;(3R)-3-hydroxypalmitoyl-[acyl-carrier protein] dehydratase, EC 2.3.1.86, 2.3.1.85, 4.2.1.59
   O-(S-3R-hydroxyhexadecanoylpantetheine-4'-phosphoryl)-L-serine residue => (2E)-Hexadecenoyl-[acp] + H2O  (system)
   Genes: WP_002885470.1
   Evidence: PMID 4881058
   KEGG R04462

Subsystem: palmitate biosynthesis II (bacteria and plants)